# Fatty acid metabolism - Rickettsia rickettsii R
KEGG pathway rrr01212
Organism: Rickettsia rickettsii R (Prokaryotes > Bacteria > Alphaproteobacteria > Rickettsia)
Genes are placed on KEGG's reference pathway by orthology. The organism may not use every step.
Class: Pathway map

Fatty acid biosynthesis, elongation (module M00083, complete in this genome)
1. Acetyl-[acyl-carrier protein] + Malonyl-[acyl-carrier protein] => Acetoacetyl-[acp]. Acetyl-[acyl-carrier protein] + Malonyl-[acyl-carrier protein] <=> Acetoacetyl-[acp] + CO2 + Acyl-carrier protein (R04355, EC 2.3.1.179). Catalysed by 3-oxoacyl-[acyl-carrier-protein] synthase II: RRR_06070.
2. Acetoacetyl-[acp] => (3R)-3-Hydroxybutanoyl-[acyl-carrier protein]. (3R)-3-Hydroxybutanoyl-[acyl-carrier protein] + NADP+ <=> Acetoacetyl-[acp] + NADPH + H+ (R04533, EC 1.1.1.100). Catalysed by 3-oxoacyl-[acyl-carrier protein] reductase: RRR_06060.
3. (3R)-3-Hydroxybutanoyl-[acyl-carrier protein] => But-2-enoyl-[acyl-carrier protein]. (3R)-3-Hydroxybutanoyl-[acyl-carrier protein] <=> But-2-enoyl-[acyl-carrier protein] + H2O (R04428, EC 4.2.1.59). Catalysed by 3-hydroxyacyl-[acyl-carrier-protein] dehydratase: RRR_00040.
4. But-2-enoyl-[acyl-carrier protein] => Butyryl-[acp]. Butyryl-[acp] + NAD+ <=> But-2-enoyl-[acyl-carrier protein] + NADH + H+ (R04429, EC 1.3.1.9). Catalysed by enoyl-[acyl-carrier protein] reductase I: RRR_02640. Alternatively: Butyryl-[acp] + NADP+ <=> But-2-enoyl-[acyl-carrier protein] + NADPH + H+ (R04430, EC 1.3.1.10). Catalysed by enoyl-[acyl-carrier protein] reductase I: RRR_02640.
5. Butyryl-[acp] + Malonyl-[acyl-carrier protein] => 3-Oxohexanoyl-[acp]. Butyryl-[acp] + Malonyl-[acyl-carrier protein] <=> 3-Oxohexanoyl-[acp] + CO2 + Acyl-carrier protein (R04952, EC 2.3.1.179). Catalysed by 3-oxoacyl-[acyl-carrier-protein] synthase II: RRR_06070.
6. 3-Oxohexanoyl-[acp] => (3R)-3-Hydroxyhexanoyl-[acyl-carrier protein]. (3R)-3-Hydroxyhexanoyl-[acyl-carrier protein] + NADP+ <=> 3-Oxohexanoyl-[acp] + NADPH + H+ (R04953, EC 1.1.1.100). Catalysed by 3-oxoacyl-[acyl-carrier protein] reductase: RRR_06060.
7. (3R)-3-Hydroxyhexanoyl-[acyl-carrier protein] => trans-Hex-2-enoyl-[acp]. (3R)-3-Hydroxyhexanoyl-[acyl-carrier protein] <=> trans-Hex-2-enoyl-[acp] + H2O (R04954, EC 4.2.1.59). Catalysed by 3-hydroxyacyl-[acyl-carrier-protein] dehydratase: RRR_00040.
8. trans-Hex-2-enoyl-[acp] => Hexanoyl-[acp]. Hexanoyl-[acp] + NAD+ <=> trans-Hex-2-enoyl-[acp] + NADH + H+ (R04955, EC 1.3.1.9). Catalysed by enoyl-[acyl-carrier protein] reductase I: RRR_02640. Alternatively: Hexanoyl-[acp] + NADP+ <=> trans-Hex-2-enoyl-[acp] + NADPH + H+ (R04956, EC 1.3.1.10). Catalysed by enoyl-[acyl-carrier protein] reductase I: RRR_02640.
9. Hexanoyl-[acp] + Malonyl-[acyl-carrier protein] => 3-Oxooctanoyl-[acp]. Hexanoyl-[acp] + Malonyl-[acyl-carrier protein] <=> 3-Oxooctanoyl-[acp] + CO2 + Acyl-carrier protein (R04957, EC 2.3.1.179). Catalysed by 3-oxoacyl-[acyl-carrier-protein] synthase II: RRR_06070.
10. 3-Oxooctanoyl-[acp] => (3R)-3-Hydroxyoctanoyl-[acyl-carrier protein]. (3R)-3-Hydroxyoctanoyl-[acyl-carrier protein] + NADP+ <=> 3-Oxooctanoyl-[acp] + NADPH + H+ (R04536, EC 1.1.1.100). Catalysed by 3-oxoacyl-[acyl-carrier protein] reductase: RRR_06060.
11. (3R)-3-Hydroxyoctanoyl-[acyl-carrier protein] => trans-Oct-2-enoyl-[acp]. (3R)-3-Hydroxyoctanoyl-[acyl-carrier protein] <=> trans-Oct-2-enoyl-[acp] + H2O (R04537, EC 4.2.1.59). Catalysed by 3-hydroxyacyl-[acyl-carrier-protein] dehydratase: RRR_00040.
12. trans-Oct-2-enoyl-[acp] => Octanoyl-[acp]. Octanoyl-[acp] + NAD+ <=> trans-Oct-2-enoyl-[acp] + NADH + H+ (R04958, EC 1.3.1.9). Catalysed by enoyl-[acyl-carrier protein] reductase I: RRR_02640. Alternatively: Octanoyl-[acp] + NADP+ <=> trans-Oct-2-enoyl-[acp] + NADPH + H+ (R04959, EC 1.3.1.10). Catalysed by enoyl-[acyl-carrier protein] reductase I: RRR_02640.
13. Octanoyl-[acp] + Malonyl-[acyl-carrier protein] => 3-Oxodecanoyl-[acp]. Octanoyl-[acp] + Malonyl-[acyl-carrier protein] <=> 3-Oxodecanoyl-[acp] + CO2 + Acyl-carrier protein (R04960, EC 2.3.1.179). Catalysed by 3-oxoacyl-[acyl-carrier-protein] synthase II: RRR_06070.
14. 3-Oxodecanoyl-[acp] => (3R)-3-Hydroxydecanoyl-[acyl-carrier protein]. (3R)-3-Hydroxydecanoyl-[acyl-carrier protein] + NADP+ <=> 3-Oxodecanoyl-[acp] + NADPH (R04534, EC 1.1.1.100). Catalysed by 3-oxoacyl-[acyl-carrier protein] reductase: RRR_06060.
15. (3R)-3-Hydroxydecanoyl-[acyl-carrier protein] => trans-Dec-2-enoyl-[acp]. (3R)-3-Hydroxydecanoyl-[acyl-carrier protein] <=> trans-Dec-2-enoyl-[acp] + H2O (R04535, EC 4.2.1.59). Catalysed by 3-hydroxyacyl-[acyl-carrier-protein] dehydratase: RRR_00040.
16. trans-Dec-2-enoyl-[acp] => Decanoyl-[acp]. Decanoyl-[acp] + NAD+ <=> trans-Dec-2-enoyl-[acp] + NADH + H+ (R04961, EC 1.3.1.9). Catalysed by enoyl-[acyl-carrier protein] reductase I: RRR_02640. Alternatively: Decanoyl-[acp] + NADP+ <=> trans-Dec-2-enoyl-[acp] + NADPH + H+ (R04962, EC 1.3.1.10). Catalysed by enoyl-[acyl-carrier protein] reductase I: RRR_02640.
17. Decanoyl-[acp] + Malonyl-[acyl-carrier protein] => 3-Oxododecanoyl-[acp]. Decanoyl-[acp] + Malonyl-[acyl-carrier protein] <=> 3-Oxododecanoyl-[acp] + CO2 + Acyl-carrier protein (R04963, EC 2.3.1.179). Catalysed by 3-oxoacyl-[acyl-carrier-protein] synthase II: RRR_06070.
18. 3-Oxododecanoyl-[acp] => (3R)-3-Hydroxydodecanoyl-[acyl-carrier protein]. (3R)-3-Hydroxydodecanoyl-[acyl-carrier protein] + NADP+ <=> 3-Oxododecanoyl-[acp] + NADPH + H+ (R04964, EC 1.1.1.100). Catalysed by 3-oxoacyl-[acyl-carrier protein] reductase: RRR_06060.
19. (3R)-3-Hydroxydodecanoyl-[acyl-carrier protein] => trans-Dodec-2-enoyl-[acp]. (3R)-3-Hydroxydodecanoyl-[acyl-carrier protein] <=> trans-Dodec-2-enoyl-[acp] + H2O (R04965, EC 4.2.1.59). Catalysed by 3-hydroxyacyl-[acyl-carrier-protein] dehydratase: RRR_00040.
20. trans-Dodec-2-enoyl-[acp] => Dodecanoyl-[acyl-carrier protein]. Dodecanoyl-[acyl-carrier protein] + NAD+ <=> trans-Dodec-2-enoyl-[acp] + NADH + H+ (R04724, EC 1.3.1.9). Catalysed by enoyl-[acyl-carrier protein] reductase I: RRR_02640. Alternatively: Dodecanoyl-[acyl-carrier protein] + NADP+ <=> trans-Dodec-2-enoyl-[acp] + NADPH + H+ (R04725, EC 1.3.1.10). Catalysed by enoyl-[acyl-carrier protein] reductase I: RRR_02640.
21. Dodecanoyl-[acyl-carrier protein] + Malonyl-[acyl-carrier protein] => 3-Oxotetradecanoyl-[acp]. Dodecanoyl-[acyl-carrier protein] + Malonyl-[acyl-carrier protein] <=> 3-Oxotetradecanoyl-[acp] + CO2 + Acyl-carrier protein (R04726, EC 2.3.1.179). Catalysed by 3-oxoacyl-[acyl-carrier-protein] synthase II: RRR_06070.
22. 3-Oxotetradecanoyl-[acp] => (3R)-3-Hydroxytetradecanoyl-[acyl-carrier protein]. (3R)-3-Hydroxytetradecanoyl-[acyl-carrier protein] + NADP+ <=> 3-Oxotetradecanoyl-[acp] + NADPH + H+ (R04566, EC 1.1.1.100). Catalysed by 3-oxoacyl-[acyl-carrier protein] reductase: RRR_06060.
23. (3R)-3-Hydroxytetradecanoyl-[acyl-carrier protein] => trans-Tetradec-2-enoyl-[acp]. (3R)-3-Hydroxytetradecanoyl-[acyl-carrier protein] <=> trans-Tetradec-2-enoyl-[acp] + H2O (R04568, EC 4.2.1.59). Catalysed by 3-hydroxyacyl-[acyl-carrier-protein] dehydratase: RRR_00040.
24. trans-Tetradec-2-enoyl-[acp] => Tetradecanoyl-[acp]. Tetradecanoyl-[acp] + NAD+ <=> trans-Tetradec-2-enoyl-[acp] + NADH + H+ (R04966, EC 1.3.1.9). Catalysed by enoyl-[acyl-carrier protein] reductase I: RRR_02640. Alternatively: Tetradecanoyl-[acp] + NADP+ <=> trans-Tetradec-2-enoyl-[acp] + NADPH + H+ (R04967, EC 1.3.1.10). Catalysed by enoyl-[acyl-carrier protein] reductase I: RRR_02640.
25. Tetradecanoyl-[acp] + Malonyl-[acyl-carrier protein] => 3-Oxohexadecanoyl-[acp]. Tetradecanoyl-[acp] + Malonyl-[acyl-carrier protein] <=> 3-Oxohexadecanoyl-[acp] + CO2 + Acyl-carrier protein (R04968, EC 2.3.1.179). Catalysed by 3-oxoacyl-[acyl-carrier-protein] synthase II: RRR_06070.
26. 3-Oxohexadecanoyl-[acp] => (3R)-3-Hydroxypalmitoyl-[acyl-carrier protein]. (3R)-3-Hydroxypalmitoyl-[acyl-carrier protein] + NADP+ <=> 3-Oxohexadecanoyl-[acp] + NADPH + H+ (R04543, EC 1.1.1.100). Catalysed by 3-oxoacyl-[acyl-carrier protein] reductase: RRR_06060.
27. (3R)-3-Hydroxypalmitoyl-[acyl-carrier protein] => trans-Hexadec-2-enoyl-[acp]. (3R)-3-Hydroxypalmitoyl-[acyl-carrier protein] <=> trans-Hexadec-2-enoyl-[acp] + H2O (R04544, EC 4.2.1.59). Catalysed by 3-hydroxyacyl-[acyl-carrier-protein] dehydratase: RRR_00040.
28. trans-Hexadec-2-enoyl-[acp] => Hexadecanoyl-[acp]. Hexadecanoyl-[acp] + NAD+ <=> trans-Hexadec-2-enoyl-[acp] + NADH + H+ (R04969, EC 1.3.1.9). Catalysed by enoyl-[acyl-carrier protein] reductase I: RRR_02640. Alternatively: Hexadecanoyl-[acp] + NADP+ <=> trans-Hexadec-2-enoyl-[acp] + NADPH + H+ (R04970, EC 1.3.1.10). Catalysed by enoyl-[acyl-carrier protein] reductase I: RRR_02640.

Fatty acid biosynthesis, initiation (module M00082, partly present)
1. Acetyl-CoA => Malonyl-CoA. Reaction R00742. No gene is listed for this step.
2. Malonyl-CoA => Malonyl-[acyl-carrier protein]. Malonyl-CoA + Acyl-carrier protein <=> CoA + Malonyl-[acyl-carrier protein] (R01626, EC 2.3.1.39). Catalysed by [acyl-carrier-protein] S-malonyltransferase: RRR_05785.
3. From the substrate of step 1: Acetyl-CoA => Acetyl-[acyl-carrier protein]. Reaction R01624. No gene is listed for this step.
4. Acetyl-[acyl-carrier protein] + Malonyl-[acyl-carrier protein] => Acetoacetyl-[acp]. Reaction R04355 (RRR_06070), as in step 1 of module M00083.
Alternative to steps 3-4: Acetyl-CoA + Malonyl-[acyl-carrier protein] => Acetoacetyl-[acp]. Acetyl-CoA + Malonyl-[acyl-carrier protein] <=> Acetoacetyl-[acp] + CoA + CO2 (R10707, EC 2.3.1.180). Catalysed by 3-oxoacyl-[acyl-carrier-protein] synthase III: RRR_06135.

Further reactions
Hexadecanoyl-[acp] => 3-Oxostearoyl-[acp]. Hexadecanoyl-[acp] + Malonyl-[acyl-carrier protein] <=> 3-Oxostearoyl-[acp] + Acyl-carrier protein + CO2 (R07762, EC 2.3.1.179). Catalysed by 3-oxoacyl-[acyl-carrier-protein] synthase II: RRR_06070.
3-Oxostearoyl-[acp] => (3R)-3-Hydroxyoctadecanoyl-[acyl-carrier protein]. 3-Oxostearoyl-[acp] + NADPH + H+ <=> (3R)-3-Hydroxyoctadecanoyl-[acyl-carrier protein] + NADP+ (R07763, EC 1.1.1.100). Catalysed by 3-oxoacyl-[acyl-carrier protein] reductase: RRR_06060.
(3R)-3-Hydroxyoctadecanoyl-[acyl-carrier protein] => (2E)-Octadecenoyl-[acp]. (3R)-3-Hydroxyoctadecanoyl-[acyl-carrier protein] <=> (2E)-Octadecenoyl-[acp] + H2O (R07764, EC 2.3.1.-, 4.2.1.-). Catalysed by 3-hydroxyacyl-[acyl-carrier-protein] dehydratase: RRR_00040.
(2E)-Octadecenoyl-[acp] => Octadecanoyl-[acyl-carrier protein]. (2E)-Octadecenoyl-[acp] + NADH + H+ <=> Octadecanoyl-[acyl-carrier protein] + NAD+ (R07765, EC 1.3.1.9). Catalysed by enoyl-[acyl-carrier protein] reductase I: RRR_02640.
Links Stearoyl-CoA and Oleoyl-CoA. Stearoyl-CoA + 2 Ferrocytochrome b5 + Oxygen + 2 H+ <=> Oleoyl-CoA + 2 Ferricytochrome b5 + 2 H2O (R02222, EC 1.14.19.1). Catalysed by stearoyl-CoA desaturase (Delta-9 desaturase): RRR_00395.

Modules complete in this genome
Fatty acid biosynthesis, elongation (M00083)
